SRR9275368.asm1 (Gibbons-Lab/2021_microbiome_course_data): Glycerophospholipid metabolism
Organism: an organism or community that the file does not name
88 reactions and 9 genes.
The model file names no subsystems; reactions are grouped by the subsystem or pathway that their identifiers have in BiGG, VMH, KEGG or MetaCyc, so a group may be only a fragment of its pathway.

- 2-Acyl-sn-glycero-3-phosphoethanolamine (n-C12:0) + ATP + Dodecanoate (n-C12:0) -> AMP + Phosphatidylethanolamine (didodecanoyl, n-C12:0) + Diphosphate in the cytosol. 2-acyl-glycerophospho-ethanolamine acyltransferase (n-C12:0), encoded by k141_163_89. MetaNetX MNXR94757.
- 2-Acyl-sn-glycero-3-phosphoethanolamine (n-C14:0) + ATP + Tetradecanoate (n-C14:0) -> AMP + Phosphatidylethanolamine (ditetradecanoyl, n-C14:0) + Diphosphate in the cytosol. 2-acyl-glycerophospho-ethanolamine acyltransferase (n-C14:0), encoded by k141_163_89. MetaNetX MNXR94758.
- 2-Acyl-sn-glycero-3-phosphoethanolamine (n-C16:0) + ATP + Hexadecanoate (n-C16:0) -> AMP + Phosphatidylethanolamine (dihexadecanoyl, n-C16:0) + Diphosphate in the cytosol. 2-acyl-glycerophospho-ethanolamine acyltransferase (n-C16:0) (EC 2.3.1.40), encoded by k141_163_89. MetaNetX MNXR94760.
- 2-Acyl-sn-glycero-3-phosphoethanolamine (n-C18:0) + ATP + Octadecanoate (n-C18:0) -> AMP + Phosphatidylethanolamine (dioctadecanoyl, n-C18:0) + Diphosphate in the cytosol. 2-acyl-glycerophospho-ethanolamine acyltransferase (n-C18:0) (EC 2.3.1.40), encoded by k141_163_89. MetaNetX MNXR94762.
- 2-Acyl-sn-glycero-3-phosphoethanolamine (n-C18:1) + ATP + Octadecenoate (n-C18:1) -> AMP + Phosphatidylethanolamine (dioctadec-11-enoyl, n-C18:1) + Diphosphate in the cytosol. 2-acyl-glycerophospho-ethanolamine acyltransferase (n-C18:1), encoded by k141_163_89. MetaNetX MNXR94763.
- 2-Acyl-sn-glycero-3-phosphoglycerol (n-C12:0) + ATP + Dodecanoate (n-C12:0) -> AMP + Phosphatidylglycerol (didodecanoyl, n-C12:0) + Diphosphate in the cytosol. 2-acyl-glycerophospho-glycerol acyltransferase (n-C12:0), encoded by k141_163_89. MetaNetX MNXR94771.
- 2-Acyl-sn-glycero-3-phosphoglycerol (n-C14:0) + ATP + Tetradecanoate (n-C14:0) -> AMP + Phosphatidylglycerol (ditetradecanoyl, n-C14:0) + Diphosphate in the cytosol. 2-acyl-glycerophospho-glycerol acyltransferase (n-C14:0), encoded by k141_163_89. MetaNetX MNXR94772.
- 2-Acyl-sn-glycero-3-phosphoglycerol (n-C16:0) + ATP + Hexadecanoate (n-C16:0) -> AMP + Phosphatidylglycerol (dihexadecanoyl, n-C16:0) + Diphosphate in the cytosol. 2-acyl-glycerophospho-glycerol acyltransferase (n-C16:0), encoded by k141_163_89. MetaNetX MNXR94774.
- 2 Phosphatidylglycerol (dihexadecanoyl, n-C16:0) <-> Cardiolipin (tetrahexadecanoyl, n-C16:0) + Glycerol in the cytosol. Cardiolipin synthase (n-C16:0), no gene assigned. MetaNetX MNXR96784.
- CDP-1,2-dihexadecanoylglycerol + Phosphatidylglycerol (dihexadecanoyl, n-C16:0) <-> Cardiolipin (tetrahexadecanoyl, n-C16:0) + CMP + H+ in the cytosol. CLS, no gene assigned.
- 2-Acyl-sn-glycero-3-phosphoglycerol (n-C18:0) + ATP + Octadecanoate (n-C18:0) -> AMP + Phosphatidylglycerol (dioctadecanoyl, n-C18:0) + Diphosphate in the cytosol. 2-acyl-glycerophospho-glycerol acyltransferase (n-C18:0), encoded by k141_163_89. MetaNetX MNXR94776.
- 2-Acyl-sn-glycero-3-phosphoglycerol (n-C18:1) + ATP + Octadecenoate (n-C18:1) -> AMP + Phosphatidylglycerol (dioctadec-11-enoyl, n-C18:1) + Diphosphate in the cytosol. 2-acyl-glycerophospho-glycerol acyltransferase (n-C18:1), encoded by k141_163_89. MetaNetX MNXR94777.
- 1,2-Diacyl-sn-glycerol (ditetradecanoyl, n-C14:0) + ATP -> ADP + H+ + 1,2-ditetradecanoyl-sn-glycerol 3-phosphate in the cytosol. Diacylglycerol kinase (n-C14:0), no gene assigned. MetaNetX MNXR97092.
- CTP + H+ + 1,2-ditetradecanoyl-sn-glycerol 3-phosphate -> CDP-1,2-ditetradecanoylglycerol + Diphosphate in the cytosol. CDP-diacylglycerol synthetase (n-C14:0) (EC 2.7.7.41), encoded by k141_143_136. MetaNetX MNXR97155.
- CDP-1,2-ditetradecanoylglycerol + Glycerol 3-phosphate -> CMP + H+ + Phosphatidylglycerophosphate (ditetradecanoyl, n-C14:0) in the cytosol. Phosphatidylglycerol synthase (n-C14:0), encoded by k141_143_147 or k141_316_58. MetaNetX MNXR102590.
- 1,2-Diacyl-sn-glycerol (ditetradec-7-enoyl, n-C14:1) + ATP -> ADP + H+ + 1,2-ditetradec-7-enoyl-sn-glycerol 3-phosphate in the cytosol. Diacylglycerol kinase (n-C14:1), no gene assigned. MetaNetX MNXR97093.
- CTP + H+ + 1,2-ditetradec-7-enoyl-sn-glycerol 3-phosphate -> CDP-1,2-ditetradec-7-enoylglycerol + Diphosphate in the cytosol. CDP-diacylglycerol synthetase (n-C14:1) (EC 2.7.7.41), encoded by k141_143_136. MetaNetX MNXR97156.
- CDP-1,2-ditetradec-7-enoylglycerol + Glycerol 3-phosphate -> CMP + H+ + Phosphatidylglycerophosphate (ditetradec-7-enoyl, n-C14:1) in the cytosol. Phosphatidylglycerol synthase (n-C14:1), encoded by k141_143_147 or k141_316_58. MetaNetX MNXR102591.
- 1,2-Diacyl-sn-glycerol (dihexadecanoyl, n-C16:0) + ATP -> ADP + H+ + 1,2-dihexadecanoyl-sn-glycerol 3-phosphate in the cytosol. Diacylglycerol kinase (n-C16:0) (EC 2.7.1.107), encoded by k141_1_172. MetaNetX MNXR97094.
- CTP + H+ + 1,2-dihexadecanoyl-sn-glycerol 3-phosphate -> CDP-1,2-dihexadecanoylglycerol + Diphosphate in the cytosol. CDP-diacylglycerol synthetase (n-C16:0) (EC 2.7.7.41), encoded by k141_143_136. MetaNetX MNXR97157.
- CDP-1,2-dihexadecanoylglycerol + H2O -> CMP + 2 H+ + 1,2-dihexadecanoyl-sn-glycerol 3-phosphate in the cytosol. CDP-Diacylglycerol pyrophostatase (n-C16:0) (EC 3.6.1.26), no gene assigned. MetaNetX MNXR96503.
- CDP-1,2-dihexadecanoylglycerol + Glycerol 3-phosphate -> CMP + H+ + Phosphatidylglycerophosphate (dihexadecanoyl, n-C16:0) in the cytosol. Phosphatidylglycerol synthase (n-C16:0) (EC 2.7.8.5), encoded by k141_143_147 or k141_316_58. MetaNetX MNXR102592.
- H2O + Phosphatidylglycerophosphate (dihexadecanoyl, n-C16:0) -> Phosphatidylglycerol (dihexadecanoyl, n-C16:0) + Phosphate in the cytosol. Phosphatidylglycerol phosphate phosphatase (n-C16:0) (EC 3.1.3.27), encoded by k141_260_36. MetaNetX MNXR102563.
- 1,2-Diacyl-sn-glycerol (dihexadec-9-enoyl, n-C16:1) + ATP -> ADP + H+ + 1,2-dihexadec-9-enoyl-sn-glycerol 3-phosphate in the cytosol. Diacylglycerol kinase (n-C16:1), no gene assigned. MetaNetX MNXR97097.
- CTP + H+ + 1,2-dihexadec-9-enoyl-sn-glycerol 3-phosphate -> CDP-1,2-dihexadec-9-enoylglycerol + Diphosphate in the cytosol. CDP-diacylglycerol synthetase (n-C16:1) (EC 2.7.7.41), encoded by k141_143_136. MetaNetX MNXR97159.
- CDP-1,2-dihexadec-9-enoylglycerol + Glycerol 3-phosphate -> CMP + H+ + Phosphatidylglycerophosphate (dihexadec-9-enoyl, n-C16:1) in the cytosol. Phosphatidylglycerol synthase (n-C16:1) (EC 2.7.8.5), encoded by k141_143_147 or k141_316_58. MetaNetX MNXR102594.
- 1,2-Diacyl-sn-glycerol (dioctadecanoyl, n-C18:0) + ATP -> ADP + H+ + 1,2-dioctadecanoyl-sn-glycerol 3-phosphate in the cytosol. Diacylglycerol kinase (n-C18:0), no gene assigned. MetaNetX MNXR97098.
- CTP + H+ + 1,2-dioctadecanoyl-sn-glycerol 3-phosphate -> CDP-1,2-dioctadecanoylglycerol + Diphosphate in the cytosol. CDP-diacylglycerol synthetase (n-C18:0) (EC 2.7.7.41), encoded by k141_143_136. MetaNetX MNXR97160.
- CDP-1,2-dioctadecanoylglycerol + Glycerol 3-phosphate -> CMP + H+ + Phosphatidylglycerophosphate (dioctadecanoyl, n-C18:0) in the cytosol. Phosphatidylglycerol synthase (n-C18:0) (EC 2.7.8.5), encoded by k141_143_147 or k141_316_58. MetaNetX MNXR102595.
- 1,2-Diacyl-sn-glycerol (dioctadec-11-enoyl, n-C18:1) + ATP -> ADP + H+ + 1,2-dioctadec-11-enoyl-sn-glycerol 3-phosphate in the cytosol. Diacylglycerol kinase (n-C18:1), no gene assigned. MetaNetX MNXR97100.
- CTP + H+ + 1,2-dioctadec-11-enoyl-sn-glycerol 3-phosphate -> CDP-1,2-dioctadec-11-enoylglycerol + Diphosphate in the cytosol. CDP-diacylglycerol synthetase (n-C18:1) (EC 2.7.7.41), encoded by k141_143_136. MetaNetX MNXR97161.
- CDP-1,2-dioctadec-11-enoylglycerol + Glycerol 3-phosphate -> CMP + H+ + Phosphatidylglycerophosphate (dioctadec-11-enoyl, n-C18:1) in the cytosol. Phosphatidylglycerol synthase (n-C18:1) (EC 2.7.8.5), encoded by k141_143_147 or k141_316_58. MetaNetX MNXR102596.
- Dihydroxyacetone phosphate + H+ + NADH <-> Glycerol 3-phosphate + NAD+ in the cytosol. Glycerol 3 phosphate dehydrogenase  NAD (EC 1.1.1.8, 1.1.1.94), encoded by k141_211_72. Rhea 11092, 11093; KEGG R00842; MetaNetX MNXR99876.
- Dodecanoyl-ACP (n-C12:0ACP) + Glycerol 3-phosphate -> 1-dodecanoyl-sn-glycerol 3-phosphate + Acyl carrier protein in the cytosol. Glycerol-3-phosphate acyltransferase (C12:0) (EC 2.3.1.15), no gene assigned. MetaNetX MNXR99854.
- 1-dodecanoyl-sn-glycerol 3-phosphate + Dodecanoyl-ACP (n-C12:0ACP) -> Acyl carrier protein + 1,2-didodecanoyl-sn-glycerol 3-phosphate in the cytosol. 1-tetradecanoyl-sn-glycerol 3-phosphate O-acyltransferase (n-C12:0) (EC 2.3.1.51), encoded by k141_316_47. MetaNetX MNXR95558.
- CTP + H+ + 1,2-didodecanoyl-sn-glycerol 3-phosphate -> CDP-1,2-didodecanoylglycerol + Diphosphate in the cytosol. CDP-diacylglycerol synthetase (n-C12:0) (EC 2.7.7.41), encoded by k141_143_136. MetaNetX MNXR97154.
- CDP-1,2-didodecanoylglycerol + Glycerol 3-phosphate -> CMP + H+ + Phosphatidylglycerophosphate (didodecanoyl, n-C12:0) in the cytosol. Phosphatidylglycerol synthase (n-C12:0) (EC 2.7.8.5), encoded by k141_143_147 or k141_316_58. MetaNetX MNXR102589.
- Glycerol 3-phosphate + Cis-tetradec-7-enoyl-[acyl-carrier protein] (n-C14:1) -> 1-tetradec-7-enoyl-sn-glycerol 3-phosphate + Acyl carrier protein in the cytosol. Glycerol-3-phosphate acyltransferase (C14:1) (EC 2.3.1.15), no gene assigned. MetaNetX MNXR99856.
- 1-tetradec-7-enoyl-sn-glycerol 3-phosphate + Cis-tetradec-7-enoyl-[acyl-carrier protein] (n-C14:1) -> Acyl carrier protein + 1,2-ditetradec-7-enoyl-sn-glycerol 3-phosphate in the cytosol. 1-tetradec-7-enoyl-sn-glycerol 3-phosphate O-acyltransferase (n-C14:1) (EC 2.3.1.51), encoded by k141_316_47. MetaNetX MNXR95560.
- Glycerol 3-phosphate + Cis-hexadec-9-enoyl-[acyl-carrier protein] (n-C16:1) -> 1-hexadec-9-enoyl-sn-glycerol 3-phosphate + Acyl carrier protein in the cytosol. Glycerol-3-phosphate acyltransferase (C16:1) (EC 2.3.1.15), no gene assigned. MetaNetX MNXR99859.
- 1-hexadec-9-enoyl-sn-glycerol 3-phosphate + Cis-hexadec-9-enoyl-[acyl-carrier protein] (n-C16:1) -> Acyl carrier protein + 1,2-dihexadec-9-enoyl-sn-glycerol 3-phosphate in the cytosol. 1-hexadec-7-enoyl-sn-glycerol 3-phosphate O-acyltransferase (n-C16:1) (EC 2.3.1.51), encoded by k141_316_47. MetaNetX MNXR95564.
- Sn-Glycero-3-phosphocholine + H2O -> Choline + Glycerol 3-phosphate + H+ in the cytosol. Glycerophosphodiester phosphodiesterase (Glycerophosphocholine) (EC 3.1.4.2, 3.1.4.46), encoded by k141_1_160. Rhea 16061, 16062; KEGG R01030; MetaNetX MNXR100410.
- Sn-Glycero-3-phosphoethanolamine + H2O -> Ethanolamine + Glycerol 3-phosphate + H+ in the cytosol. Glycerophosphodiester phosphodiesterase (Glycerophosphoethanolamine) (EC 3.1.4.2, 3.1.4.46), encoded by k141_1_160. Rhea 29319, 29320; KEGG R01470; MetaNetX MNXR100411.
- Sn-Glycero-3-phospho-1-inositol + H2O -> Glycerol 3-phosphate + H+ + Myo-Inositol in the cytosol. Glycerophosphodiester phosphodiesterase (Glycerophosphoinositol) (EC 3.1.4.44), encoded by k141_1_160. Rhea 16501, 16502; KEGG R01193; MetaNetX MNXR100414.
- 2-Acyl-sn-glycero-3-phosphoglycerol (n-C14:1) + H2O -> Glycerophosphoglycerol + H+ + Tetradecenoate (n-C14:1) in the cytosol. Lysophospholipase L2 (2-acylglycerophosphoglycerol, n-C14:1), no gene assigned. MetaNetX MNXR101192.
- Glycerophosphoglycerol + H2O -> Glycerol 3-phosphate + Glycerol + H+ in the cytosol. Glycerophosphodiester phosphodiesterase (Glycerophosphoglycerol) (EC 3.1.4.46), encoded by k141_1_160. MetaNetX MNXR100413.
- 2-Acyl-sn-glycero-3-phosphoethanolamine (n-C14:1) + ATP + Tetradecenoate (n-C14:1) -> AMP + Phosphatidylethanolamine (ditetradec-7-enoyl, n-C14:1) + Diphosphate in the cytosol. 2-acyl-glycerophospho-ethanolamine acyltransferase (n-C14:1), encoded by k141_163_89. MetaNetX MNXR94759.
- 2-Acyl-sn-glycero-3-phosphoglycerol (n-C14:1) + ATP + Tetradecenoate (n-C14:1) -> AMP + Phosphatidylglycerol (ditetradec-7-enoyl, n-C14:1) + Diphosphate in the cytosol. 2-acyl-glycerophospho-glycerol acyltransferase (n-C14:1), encoded by k141_163_89. MetaNetX MNXR94773.
- 2-Acyl-sn-glycero-3-phosphoglycerol (n-C16:1) + H2O -> Glycerophosphoglycerol + H+ + Hexadecenoate (n-C16:1) in the cytosol. Lysophospholipase L2 (2-acylglycerophosphoglycerol, n-C16:1), no gene assigned. MetaNetX MNXR101194.
- 2-Acyl-sn-glycero-3-phosphoethanolamine (n-C16:1) + ATP + Hexadecenoate (n-C16:1) -> AMP + Phosphatidylethanolamine (dihexadec-9enoyl, n-C16:1) + Diphosphate in the cytosol. 2-acyl-glycerophospho-ethanolamine acyltransferase (n-C16:1), encoded by k141_163_89. MetaNetX MNXR94761.
- 2-Acyl-sn-glycero-3-phosphoglycerol (n-C16:1) + ATP + Hexadecenoate (n-C16:1) -> AMP + Phosphatidylglycerol (dihexadec-9-enoyl, n-C16:1) + Diphosphate in the cytosol. 2-acyl-glycerophospho-glycerol acyltransferase (n-C16:1), encoded by k141_163_89. MetaNetX MNXR94775.
- H2O + 1,2-ditetradec-7-enoyl-sn-glycerol 3-phosphate -> 1,2-Diacyl-sn-glycerol (ditetradec-7-enoyl, n-C14:1) + Phosphate in the periplasm. Phosphatidate phosphatase (periplasmic, n-C14:1), no gene assigned. MetaNetX MNXR102349.
- H2O + 1,2-dihexadecanoyl-sn-glycerol 3-phosphate -> 1,2-Diacyl-sn-glycerol (dihexadecanoyl, n-C16:0) + Phosphate in the periplasm. Phosphatidate phosphatase (periplasmic, n-C16:0) (EC 3.1.3.4), no gene assigned. MetaNetX MNXR102350.
- H2O + 1,2-dihexadec-9-enoyl-sn-glycerol 3-phosphate -> 1,2-Diacyl-sn-glycerol (dihexadec-9-enoyl, n-C16:1) + Phosphate in the periplasm. Phosphatidate phosphatase (periplasmic, n-C16:1), no gene assigned. MetaNetX MNXR102353.
- H2O + Phosphatidylglycerophosphate (didodecanoyl, n-C12:0) -> Phosphatidylglycerol (didodecanoyl, n-C12:0) + Phosphate in the periplasm. Phosphatidylglycerol phosphate phosphatase (periplasm, n-C14:0) (EC 3.1.3.27), no gene assigned. MetaNetX MNXR102560.
- H2O + Phosphatidylglycerol (didodecanoyl, n-C12:0) -> 2-Acyl-sn-glycero-3-phosphoglycerol (n-C12:0) + Dodecanoate (n-C12:0) + H+ in the periplasm. Phospholipase A1 (phosphatidylglycerol, n-C12:0) (periplasm), no gene assigned. MetaNetX MNXR102981.
- H2O + Phosphatidylglycerol (didodecanoyl, n-C12:0) -> 1-Acyl-sn-glycero-3-phosphoglycerol (n-C12:0) + Dodecanoate (n-C12:0) + H+ in the periplasm. Phospholipase A2 (phosphatidylglycerol, n-C12:0) (periplasm), no gene assigned. MetaNetX MNXR103003.
- 1-Acyl-sn-glycero-3-phosphoglycerol (n-C12:0) + H2O -> Dodecanoate (n-C12:0) + Glycerophosphoglycerol + H+ in the periplasm. Lysophospholipase L1 (2-acylglycerophosphoglycerol, n-C12:0) (periplasm), no gene assigned. MetaNetX MNXR101155.
- H2O + Phosphatidylglycerophosphate (ditetradecanoyl, n-C14:0) -> Phosphatidylglycerol (ditetradecanoyl, n-C14:0) + Phosphate in the periplasm. Phosphatidylglycerol phosphate phosphatase (periplasm, n-C14:0), no gene assigned. MetaNetX MNXR102561.
- 2 Phosphatidylglycerol (ditetradecanoyl, n-C14:0) <-> Cardiolipin (tetratetradecanoyl, n-C14:0) + Glycerol in the periplasm. Cardiolipin synthase (periplasmic, n-C14:0), no gene assigned. MetaNetX MNXR96782.
- Cardiolipin (tetratetradecanoyl, n-C14:0) + H2O -> H+ + 1,2-ditetradecanoyl-sn-glycerol 3-phosphate + Phosphatidylglycerol (ditetradecanoyl, n-C14:0) in the periplasm. Cardiolipin hydrolase (periplasm, n-C14:0), no gene assigned. MetaNetX MNXR96775.
- H2O + 1,2-ditetradecanoyl-sn-glycerol 3-phosphate -> 1,2-Diacyl-sn-glycerol (ditetradecanoyl, n-C14:0) + Phosphate in the periplasm. Phosphatidate phosphatase (periplasmic, n-C14:0), no gene assigned. MetaNetX MNXR102348.
- H2O + Phosphatidylglycerol (ditetradecanoyl, n-C14:0) -> 2-Acyl-sn-glycero-3-phosphoglycerol (n-C14:0) + H+ + Tetradecanoate (n-C14:0) in the periplasm. Phospholipase A1 (phosphatidylglycerol, n-C14:0) (periplasm), no gene assigned. MetaNetX MNXR102982.
- 2 Phosphatidylglycerol (dioctadecanoyl, n-C18:0) <-> Cardiolipin (tetraoctadecanoyl, n-C18:0) + Glycerol in the periplasm. Cardiolipin synthase (periplasmic, n-C18:0), no gene assigned. MetaNetX MNXR96787.
- Cardiolipin (tetraoctadecanoyl, n-C18:0) + H2O -> H+ + 1,2-dioctadecanoyl-sn-glycerol 3-phosphate + Phosphatidylglycerol (dioctadecanoyl, n-C18:0) in the periplasm. Cardiolipin hydrolase (periplasm, n-C18:0), no gene assigned. MetaNetX MNXR96779.
- H2O + 1,2-dioctadecanoyl-sn-glycerol 3-phosphate -> 1,2-Diacyl-sn-glycerol (dioctadecanoyl, n-C18:0) + Phosphate in the periplasm. Phosphatidate phosphatase (periplasmic, n-C18:0), no gene assigned. MetaNetX MNXR102354.
- H2O + Phosphatidylglycerol (dioctadecanoyl, n-C18:0) -> 2-Acyl-sn-glycero-3-phosphoglycerol (n-C18:0) + H+ + Octadecanoate (n-C18:0) in the periplasm. Phospholipase A1 (phosphatidylglycerol, n-C18:0) (periplasm), no gene assigned. MetaNetX MNXR102986.
- 2 Phosphatidylglycerol (dioctadec-11-enoyl, n-C18:1) <-> Cardiolipin (tetraoctadec-11-enoyl, n-C18:1) + Glycerol in the periplasm. Cardiolipin synthase (periplasmic, n-C18:1), no gene assigned. MetaNetX MNXR96788.
- Cardiolipin (tetraoctadec-11-enoyl, n-C18:1) + H2O -> H+ + 1,2-dioctadec-11-enoyl-sn-glycerol 3-phosphate + Phosphatidylglycerol (dioctadec-11-enoyl, n-C18:1) in the periplasm. Cardiolipin hydrolase (periplasm, n-C18:1), no gene assigned. MetaNetX MNXR96780.
- H2O + 1,2-dioctadec-11-enoyl-sn-glycerol 3-phosphate -> 1,2-Diacyl-sn-glycerol (dioctadec-11-enoyl, n-C18:1) + Phosphate in the periplasm. Phosphatidate phosphatase (periplasmic, n-C18:1), no gene assigned. MetaNetX MNXR102356.
- H2O + Phosphatidylglycerol (dioctadec-11-enoyl, n-C18:1) -> 2-Acyl-sn-glycero-3-phosphoglycerol (n-C18:1) + H+ + Octadecenoate (n-C18:1) in the periplasm. Phospholipase A1 (phosphatidylglycerol, n-C18:1) (periplasm), no gene assigned. MetaNetX MNXR102987.
- H2O + Phosphatidylglycerophosphate (ditetradec-7-enoyl, n-C14:1) -> Phosphatidylglycerol (ditetradec-7-enoyl, n-C14:1) + Phosphate in the periplasm. Phosphatidylglycerol phosphate phosphatase (periplasm, n-C14:1), no gene assigned. MetaNetX MNXR102562.
- H2O + Phosphatidylglycerol (ditetradec-7-enoyl, n-C14:1) -> 2-Acyl-sn-glycero-3-phosphoglycerol (n-C14:1) + H+ + Tetradecenoate (n-C14:1) in the periplasm. Phospholipase A1 (phosphatidylglycerol, n-C14:1) (periplasm), no gene assigned. MetaNetX MNXR102983.
- H2O + Phosphatidylglycerophosphate (dihexadecanoyl, n-C16:0) -> Phosphatidylglycerol (dihexadecanoyl, n-C16:0) + Phosphate in the periplasm. Phosphatidylglycerol phosphate phosphatase (periplasm, n-C16:0) (EC 3.1.3.27), no gene assigned. MetaNetX MNXR102563.
- H2O + Phosphatidylglycerol (dihexadecanoyl, n-C16:0) -> 2-Acyl-sn-glycero-3-phosphoglycerol (n-C16:0) + H+ + Hexadecanoate (n-C16:0) in the periplasm. Phospholipase A1 (phosphatidylglycerol, n-C16:0) (periplasm), no gene assigned. MetaNetX MNXR102984.
- H2O + Phosphatidylglycerophosphate (dihexadec-9-enoyl, n-C16:1) -> Phosphatidylglycerol (dihexadec-9-enoyl, n-C16:1) + Phosphate in the periplasm. Phosphatidylglycerol phosphate phosphatase (periplasm, n-C16:1) (EC 3.1.3.27), no gene assigned. MetaNetX MNXR102565.
- H2O + Phosphatidylglycerol (dihexadec-9-enoyl, n-C16:1) -> 2-Acyl-sn-glycero-3-phosphoglycerol (n-C16:1) + H+ + Hexadecenoate (n-C16:1) in the periplasm. Phospholipase A1 (phosphatidylglycerol, n-C16:1) (periplasm), no gene assigned. MetaNetX MNXR102985.
- H2O + Phosphatidylglycerophosphate (dioctadecanoyl, n-C18:0) -> Phosphatidylglycerol (dioctadecanoyl, n-C18:0) + Phosphate in the periplasm. Phosphatidylglycerol phosphate phosphatase (periplasm, n-C18:0) (EC 3.1.3.27), no gene assigned. MetaNetX MNXR102566.
- H2O + Phosphatidylglycerophosphate (dioctadec-11-enoyl, n-C18:1) -> Phosphatidylglycerol (dioctadec-11-enoyl, n-C18:1) + Phosphate in the periplasm. Phosphatidylglycerol phosphate phosphatase (periplasm, n-C18:1) (EC 3.1.3.27), no gene assigned. MetaNetX MNXR102567.
- H2O + Phosphatidylethanolamine (didodecanoyl, n-C12:0) -> 2-Acyl-sn-glycero-3-phosphoethanolamine (n-C12:0) + Dodecanoate (n-C12:0) + H+ in the periplasm. Phospholipase A1 (phosphatidylethanolamine, n-C12:0) (periplasm), no gene assigned. MetaNetX MNXR102974.
- H2O + Phosphatidylethanolamine (ditetradecanoyl, n-C14:0) -> 2-Acyl-sn-glycero-3-phosphoethanolamine (n-C14:0) + H+ + Tetradecanoate (n-C14:0) in the periplasm. Phospholipase A1 (phosphatidylethanolamine, n-C14:0) (periplasm), no gene assigned. MetaNetX MNXR102975.
- H2O + Phosphatidylethanolamine (ditetradec-7-enoyl, n-C14:1) -> 2-Acyl-sn-glycero-3-phosphoethanolamine (n-C14:1) + H+ + Tetradecenoate (n-C14:1) in the periplasm. Phospholipase A1 (phosphatidylethanolamine, n-C14:1) (periplasm), no gene assigned. MetaNetX MNXR102976.
- H2O + Phosphatidylethanolamine (dihexadecanoyl, n-C16:0) -> 2-Acyl-sn-glycero-3-phosphoethanolamine (n-C16:0) + H+ + Hexadecanoate (n-C16:0) in the periplasm. Phospholipase A1 (phosphatidylethanolamine, n-C16:0) (periplasm) (EC 3.1.1.32), no gene assigned. MetaNetX MNXR102977.
- H2O + Phosphatidylethanolamine (dihexadec-9enoyl, n-C16:1) -> 2-Acyl-sn-glycero-3-phosphoethanolamine (n-C16:1) + H+ + Hexadecenoate (n-C16:1) in the periplasm. Phospholipase A1 (phosphatidylethanolamine, n-C16:1) (periplasm), no gene assigned. MetaNetX MNXR102978.
- H2O + Phosphatidylethanolamine (dioctadecanoyl, n-C18:0) -> 2-Acyl-sn-glycero-3-phosphoethanolamine (n-C18:0) + H+ + Octadecanoate (n-C18:0) in the periplasm. Phospholipase A1 (phosphatidylethanolamine, n-C18:0) (periplasm) (EC 3.1.1.32), no gene assigned. MetaNetX MNXR102979.
- H2O + Phosphatidylethanolamine (dioctadec-11-enoyl, n-C18:1) -> 2-Acyl-sn-glycero-3-phosphoethanolamine (n-C18:1) + H+ + Octadecenoate (n-C18:1) in the periplasm. Phospholipase A1 (phosphatidylethanolamine, n-C18:1) (periplasm), no gene assigned. MetaNetX MNXR102980.
- H2O + 1,2-didodecanoyl-sn-glycerol 3-phosphate -> 1-dodecanoyl-sn-glycerol 3-phosphate + Dodecanoate (n-C12:0) + H+ in the periplasm. Phospholipase A2 (phosphatidate, n-C12:0) (periplasm) (EC 3.1.1.4), no gene assigned. MetaNetX MNXR102989.
- 1-dodecanoyl-sn-glycerol 3-phosphate + H2O -> Dodecanoate (n-C12:0) + Glycerol 3-phosphate + H+ in the periplasm. Lysophospholipase L1 (2-acylglycerophosphotidate, n-C12:0) (periplasm) (EC 3.1.1.5), no gene assigned. MetaNetX MNXR101141.